Geraniol degradation in Bacillus cereus BAG2X1 3
Subsystem of AGORA2 Bacillus cereus BAG2X1 3, a genome-scale metabolic model of Bacillus cereus BAG2X1 3, version 2.01. It holds 3 reactions and 8 genes.

- Geranyl diphosphate + H2O <-> (3R)-Linalool + Diphosphate in the cytosol. geranyl-diphosphate diphosphate-lyase [(3R)-linalool-forming], encoded by WP_000684767.1 or ICY_RS15890.
- H2O + NAD+ + trans-Citral <-> Geranic acid + 2 H+ + NADH in the cytosol. geranial:NAD+ oxidoreductase, encoded by WP_001290632.1 or ICY_RS12375 or ICY_RS07405 or WP_000414858.1.
- 3-Hydroxy-5-methylhex-4-enoyl-CoA + NAD+ <-> 5-Methyl-3-oxo-4-hexenoyl-CoA + H+ + NADH in the cytosol. 3-hydroxy-5-methylhex-4-enoyl-CoA:NAD+ oxidoreductase, encoded by WP_000486356.1 or ICY_RS01515.